Exchange and demand reactions in Lacticaseibacillus paracasei
Subsystem of Lactobacillus paracasei strain 275_LPAR (Tjmoutinho/Lactobacillus), a genome-scale metabolic model of Lacticaseibacillus paracasei. It holds 107 reactions.

Boundary reactions, extracellular, both ways: H+; L-methionine R-oxide; Pb; Glycine; L-alanylglycine; ala-L-Thr-L; ala-L-glu-L; Salicin; Cd2+; GLUM; D-Fructose; Glycerol-3-phosphate; H2O; Cu2+; D-Mannitol; Cys-Gly; GLCN; NH3; hexanesulfonate; Fe2+; Maltose; Glycerol; Gly-Met; Phosphate; L-Methionine; Choline sulfate; Zn2+; Choline; ala-L-asp-L; Sucrose; Melibiose; ethanesulfonate; Dulcose; Taurine; 2-keto-3-deoxygluconate; Gly-Phe; D-Serine; L-Serine; Xylose; D-Methionine; N-Acetyl-D-glucosamine; Butyro-betaine; Gly-Cys; Ursin; LACT; XAN; Gly-Gln; Riboflavin; Amylotriose; Sorbitol; D-Alanine; Mg; D-Mannose; Thyminose; Isethionate; butanesulfonate; L-Lysine; BET; Gly-Tyr; fe3; Na+; Mn2+; Co2+; ARSENOBETAINE; L-Methionine S-oxide; Hg2+; Ala-Leu; L-Cysteate; gly-asp-L; D-Glucose; MOPS; TRHL; D-Ribose; crotonobetaine; Sulfoacetate; gly-pro-L; Maltohexaose; Gly-Leu; O2; gly-glu-L; methanesulfonate; Ala-Gln; Uracil; L-Glutamine; met-L-ala-L; gly-asn-L; K+; Ala-His; Thiamin; CELB; L-Inositol; CO2; Sulfate; Spermidine; L-Tryptophan; Nicotinamide ribonucleotide; Ca2+; Cl-; L-Valine; L-Isoleucine; PAN; Folate; Heme; L-Arginine; ocdca; Menaquinone 7.
Boundary reactions, cytosol, both ways: Biomass.